One subsystem of The Consensus Genome-Scale Metabolic Model of Yeast (hongzhonglu/digital_cell_course), a genome-scale metabolic model of Saccharomyces cerevisiae S288C: 4 reactions and 1 gene.

- CO2 + H2O <=> bicarbonate + H+ in the mitochondrion. bicarbonate formation, no gene assigned.
- CO2 + H2O <=> bicarbonate + H+ in the nucleus. bicarbonate formation, no gene assigned.
- CO2 + H2O <=> bicarbonate + H+ in the cytoplasm. bicarbonate formation, encoded by NCE103 [YNL036W].
- CO2 + H2O <=> bicarbonate + H+ in the extracellular. bicarbonate formation, no gene assigned.

Subsystem: Nitrogen metabolism